Arginine and proline metabolism in Helicobacter pylori NQ4099
Subsystem of AGORA2 Helicobacter pylori NQ4099, a genome-scale metabolic model of Helicobacter pylori NQ4099, version 2.01. It holds 24 reactions and 32 genes.
Reactions are grouped by the subsystem they have in other AGORA2 strains.

1. 1-Pyrroline-4-hydroxy-2-carboxylate aminohydrolase (decyclizing), EC 3.5.4.22
   1-Pyrroline-4-hydroxy-2-carboxylate + H2O + H+ ⇌ 2,5-Dioxopentanoate + Ammonium  (cytoplasm)
   Genes: AYS69_RS07640

2. 5-deoxyadenosine nuclosidase
   5-Deoxyadenosine + H2O → 5-deoxyribose + Adenine  (cytoplasm)

3. N-acetylornithine carbamoyltransferase, EC 2.1.3.9
   N(2)-acetyl-L-ornithine + Carbamoyl phosphate → N-Acetyl-L-citrulline + phosphate  (cytoplasm)
   Genes: WP_001177246.1 or AYS69_RS02605

4. Adenosylmethionine Decarboxylase, EC 4.1.1.50
   S-Adenosyl-L-methionine + H+ → S-Adenosylmethioninamine + CO2  (cytoplasm)

5. amidase, EC 3.5.1.4
   4-Guanidinobutanamide + H2O → 4-Guanidinobutanoate + Ammonium  (cytoplasm)
   Genes: AYS69_RS02270

6. L-Arginine:glycine amidinotransferase
   4-Aminobutanoate + L-arginine ⇌ 4-Guanidinobutanoate + Ornithine  (cytoplasm)
   Genes: WP_001155092.1 or AYS69_RS07595

7. ornithine transaminase, EC 2.6.1.13
   2-Oxoglutarate + Ornithine → L-Glutamate 5-semialdehyde + L-glutamate  (cytoplasm)

8. amidase, EC 3.5.1.4
   H2O + 2-Phenylacetamide → Ammonium + phenylacetate  (cytoplasm)
   Genes: AYS69_RS02270

9. amidase, EC 3.5.1.4
   Acetamide + H2O → Acetate + Ammonium  (cytoplasm)
   Genes: AYS69_RS02270

10. amidase, EC 3.5.1.4
   Acrylamide + H2O → acrylate + Ammonium  (cytoplasm)
   Genes: AYS69_RS02270

11. arginine decarboxylase, EC 4.1.1.19
   L-arginine + H+ → agmatinium(2+) + CO2  (cytoplasm)
   Genes: AYS69_RS04005 or WP_001158575.1

12. Agmantine deiminase, EC 3.5.3.12
   agmatinium(2+) + H2O → N-Carbamoylputrescine + Ammonium  (cytoplasm)
   Genes: WP_000827206.1 or AYS69_RS00695

13. Creatinine iminohydrolase
   creatinine + H2O + H+ ⇌ N-Methylhydantoin + Ammonium  (cytoplasm)
   Genes: WP_000825060.1 or AYS69_RS04970 or AYS69_RS04960

14. L-Erythro-4-Hydroxyglutamate:2-Oxoglutarate Aminotransferase, EC 2.6.1.1
   2-Oxoglutarate + erythro-4-hydroxy-L-glutamate(1-) → 4-hydroxy-2-oxoglutarate(2-) + L-glutamate  (cytoplasm)
   Genes: WP_000967291.1 or AYS69_RS04320

15. 2-dehydro-3-deoxy-phosphogluconate aldolase, EC 4.1.2.14
   4-hydroxy-2-oxoglutarate(2-) ⇌ glyoxylate + Pyruvate  (cytoplasm)
   Genes: (AYS69_RS06005 and AYS69_RS06005) or AYS69_RS06005

16. gamma-glutamyl-gamma aminobutyric acid dehydrogenase, EC 1.2.1.-
   gamma-glutamyl-gamma-butyraldehyde + H2O + NADP+ ⇌ gamma-glutamyl-gamma aminobutyric acid + 2 H+ + NADPH  (cytoplasm)
   Genes: WP_000860802.1 or AYS69_RS06470

17. Gamma-glutamyl-gamma aminobutyric acid dehydrogenase, NAD, EC 1.2.1.-
   gamma-glutamyl-gamma-butyraldehyde + H2O + NAD+ ⇌ gamma-glutamyl-gamma aminobutyric acid + 2 H+ + NADH  (cytoplasm)
   Genes: AYS69_RS06470 or WP_000860802.1

18. Glutathionylspermidine synthetase, EC 6.3.1.8
   ATP + Reduced glutathione + Spermidine → ADP + Glutathionylspermidine + H+ + phosphate  (cytoplasm)
   Genes: WP_001196100.1

19. methylthioadenosine nucleosidase, EC 3.2.2.16
   5-Methylthioadenosine + H2O → 5-Methylthio-D-ribose + Adenine  (cytoplasm)

20. L-ProlineNADP+ 5-oxidoreductase, EC 1.5.1.2
   NADP+ + L-proline ⇌ 1-Pyrroline-5-carboxylate + 2 H+ + NADPH  (cytoplasm)
   Genes: WP_001874332.1 or AYS69_RS06310

21. L-ProlineNAD+ 5-Oxidoreductase, EC 1.5.1.2, 1.5.99.8
   NAD+ + L-proline → 1-Pyrroline-5-carboxylate + 2 H+ + NADH  (cytoplasm)
   Genes: WP_001874332.1 or AYS69_RS06310

22. Proline Dehydrogenase, EC 1.5.-.-, 1.5.99.8
   FAD + L-proline → 1-Pyrroline-5-carboxylate + FADH2 + H+  (cytoplasm)
   Genes: AYS69_RS00725

23. Proline dehydrogenase (trans-4-Hydroxy-L-proline), EC 1.5.99.8
   trans-4-hydroxy-L-proline + FAD ⇌ L-1-Pyrroline-3-hydroxy-5-carboxylate + FADH2 + H+  (cytoplasm)
   Genes: AYS69_RS00725

24. urease, EC 3.5.1.5
   H2O + 2 H+ + Urea → CO2 + 2 Ammonium  (cytoplasm)
   Genes: (AYS69_RS00805 and AYS69_RS00810 and AYS69_RS00810) or (AYS69_RS00780 and (WP_033609722.1 or AYS69_RS00790) and (AYS69_RS00785 or WP_000238762.1) and (WP_000583058.1 or AYS69_RS00795)) or AYS69_RS04750